Pathway: Metabolic pathways - Cupriavidus pauculus (part 1 of 9)
KEGG pathway cpau01100
Organism: Cupriavidus pauculus (Prokaryotes > Bacteria > Betaproteobacteria > Cupriavidus)
Genes are placed on KEGG's reference pathway by orthology. The organism may not use every step.
Class: Pathway map

[Fatty acid biosynthesis, elongation (module M00083, complete in this genome)]
Step 1: Acetyl-[acyl-carrier protein] + Malonyl-[acyl-carrier protein] <=> Acetoacetyl-[acp]. Acetyl-[acyl-carrier protein] + Malonyl-[acyl-carrier protein] <=> Acetoacetyl-[acp] + CO2 + Acyl-carrier protein (R04355, EC 2.3.1.179, 2.3.1.41). Catalysed by 3-oxoacyl-[acyl-carrier-protein] synthase I: EHF44_18640; 3-oxoacyl-[acyl-carrier-protein] synthase II: fabF (EHF44_11235), EHF44_18625.
Step 2: Acetoacetyl-[acp] <=> (3R)-3-Hydroxybutanoyl-[acyl-carrier protein]. (3R)-3-Hydroxybutanoyl-[acyl-carrier protein] + NADP+ <=> Acetoacetyl-[acp] + NADPH + H+ (R04533, EC 1.1.1.100). Catalysed by 3-oxoacyl-[acyl-carrier protein] reductase: EHF44_01705, EHF44_02255, fabG (EHF44_11225), EHF44_14070, EHF44_16000, fabG (EHF44_18630), EHF44_20555, EHF44_25960.
Step 3: (3R)-3-Hydroxybutanoyl-[acyl-carrier protein] <=> But-2-enoyl-[acyl-carrier protein]. (3R)-3-Hydroxybutanoyl-[acyl-carrier protein] <=> But-2-enoyl-[acyl-carrier protein] + H2O (R04428, EC 4.2.1.59). Catalysed by 3-hydroxyacyl-[acyl-carrier-protein] dehydratase: EHF44_13205.
Step 4: But-2-enoyl-[acyl-carrier protein] <=> Butyryl-[acp]. Butyryl-[acp] + NAD+ <=> But-2-enoyl-[acyl-carrier protein] + NADH + H+ (R04429, EC 1.3.1.9). Catalysed by enoyl-[acyl-carrier protein] reductase I: fabI (EHF44_02570), fabI (EHF44_11930). Alternatively: Butyryl-[acp] + NADP+ <=> But-2-enoyl-[acyl-carrier protein] + NADPH + H+ (R04430, EC 1.3.1.10). Catalysed by enoyl-[acyl-carrier protein] reductase I: fabI.
Step 5: Butyryl-[acp] + Malonyl-[acyl-carrier protein] <=> 3-Oxohexanoyl-[acp]. Butyryl-[acp] + Malonyl-[acyl-carrier protein] <=> 3-Oxohexanoyl-[acp] + CO2 + Acyl-carrier protein (R04952, EC 2.3.1.179, 2.3.1.41). Catalysed by 3-oxoacyl-[acyl-carrier-protein] synthase I: EHF44_18640; 3-oxoacyl-[acyl-carrier-protein] synthase II: fabF, EHF44_18625.
Step 6: 3-Oxohexanoyl-[acp] <=> (3R)-3-Hydroxyhexanoyl-[acyl-carrier protein]. (3R)-3-Hydroxyhexanoyl-[acyl-carrier protein] + NADP+ <=> 3-Oxohexanoyl-[acp] + NADPH + H+ (R04953, EC 1.1.1.100). Catalysed by 3-oxoacyl-[acyl-carrier protein] reductase: EHF44_01705, EHF44_02255, fabG, EHF44_14070, EHF44_16000, EHF44_20555, EHF44_25960.
Step 7: (3R)-3-Hydroxyhexanoyl-[acyl-carrier protein] <=> trans-Hex-2-enoyl-[acp]. (3R)-3-Hydroxyhexanoyl-[acyl-carrier protein] <=> trans-Hex-2-enoyl-[acp] + H2O (R04954, EC 4.2.1.59). Catalysed by 3-hydroxyacyl-[acyl-carrier-protein] dehydratase: EHF44_13205.
Step 8: trans-Hex-2-enoyl-[acp] <=> Hexanoyl-[acp]. Hexanoyl-[acp] + NAD+ <=> trans-Hex-2-enoyl-[acp] + NADH + H+ (R04955, EC 1.3.1.9). Catalysed by enoyl-[acyl-carrier protein] reductase I: fabI. Alternatively: Hexanoyl-[acp] + NADP+ <=> trans-Hex-2-enoyl-[acp] + NADPH + H+ (R04956, EC 1.3.1.10). Catalysed by enoyl-[acyl-carrier protein] reductase I: fabI.
Step 9: Hexanoyl-[acp] + Malonyl-[acyl-carrier protein] <=> 3-Oxooctanoyl-[acp]. Hexanoyl-[acp] + Malonyl-[acyl-carrier protein] <=> 3-Oxooctanoyl-[acp] + CO2 + Acyl-carrier protein (R04957, EC 2.3.1.179, 2.3.1.41). Catalysed by 3-oxoacyl-[acyl-carrier-protein] synthase I: EHF44_18640; 3-oxoacyl-[acyl-carrier-protein] synthase II: fabF, EHF44_18625.
Step 10: 3-Oxooctanoyl-[acp] <=> (3R)-3-Hydroxyoctanoyl-[acyl-carrier protein]. (3R)-3-Hydroxyoctanoyl-[acyl-carrier protein] + NADP+ <=> 3-Oxooctanoyl-[acp] + NADPH + H+ (R04536, EC 1.1.1.100). Catalysed by 3-oxoacyl-[acyl-carrier protein] reductase: EHF44_01705, EHF44_02255, fabG, EHF44_14070, EHF44_16000, EHF44_20555, EHF44_25960.
Step 11: (3R)-3-Hydroxyoctanoyl-[acyl-carrier protein] <=> trans-Oct-2-enoyl-[acp]. (3R)-3-Hydroxyoctanoyl-[acyl-carrier protein] <=> trans-Oct-2-enoyl-[acp] + H2O (R04537, EC 4.2.1.59). Catalysed by 3-hydroxyacyl-[acyl-carrier-protein] dehydratase: EHF44_13205.
Step 12: trans-Oct-2-enoyl-[acp] <=> Octanoyl-[acp]. Octanoyl-[acp] + NAD+ <=> trans-Oct-2-enoyl-[acp] + NADH + H+ (R04958, EC 1.3.1.9). Catalysed by enoyl-[acyl-carrier protein] reductase I: fabI. Alternatively: Octanoyl-[acp] + NADP+ <=> trans-Oct-2-enoyl-[acp] + NADPH + H+ (R04959, EC 1.3.1.10). Catalysed by enoyl-[acyl-carrier protein] reductase I: fabI.
Step 13: Octanoyl-[acp] + Malonyl-[acyl-carrier protein] <=> 3-Oxodecanoyl-[acp]. Octanoyl-[acp] + Malonyl-[acyl-carrier protein] <=> 3-Oxodecanoyl-[acp] + CO2 + Acyl-carrier protein (R04960, EC 2.3.1.179, 2.3.1.41). Catalysed by 3-oxoacyl-[acyl-carrier-protein] synthase I: EHF44_18640; 3-oxoacyl-[acyl-carrier-protein] synthase II: fabF, EHF44_18625.
Step 14: 3-Oxodecanoyl-[acp] <=> (3R)-3-Hydroxydecanoyl-[acyl-carrier protein]. (3R)-3-Hydroxydecanoyl-[acyl-carrier protein] + NADP+ <=> 3-Oxodecanoyl-[acp] + NADPH (R04534, EC 1.1.1.100). Catalysed by 3-oxoacyl-[acyl-carrier protein] reductase: EHF44_01705, EHF44_02255, fabG, EHF44_14070, EHF44_16000, EHF44_20555, EHF44_25960.
Step 15: (3R)-3-Hydroxydecanoyl-[acyl-carrier protein] <=> trans-Dec-2-enoyl-[acp]. (3R)-3-Hydroxydecanoyl-[acyl-carrier protein] <=> trans-Dec-2-enoyl-[acp] + H2O (R04535, EC 4.2.1.59). Catalysed by 3-hydroxyacyl-[acyl-carrier-protein] dehydratase: EHF44_13205.
Step 16: trans-Dec-2-enoyl-[acp] <=> Decanoyl-[acp]. Decanoyl-[acp] + NAD+ <=> trans-Dec-2-enoyl-[acp] + NADH + H+ (R04961, EC 1.3.1.9). Catalysed by enoyl-[acyl-carrier protein] reductase I: fabI. Alternatively: Decanoyl-[acp] + NADP+ <=> trans-Dec-2-enoyl-[acp] + NADPH + H+ (R04962, EC 1.3.1.10). Catalysed by enoyl-[acyl-carrier protein] reductase I: fabI.
Step 17: Decanoyl-[acp] + Malonyl-[acyl-carrier protein] <=> 3-Oxododecanoyl-[acp]. Decanoyl-[acp] + Malonyl-[acyl-carrier protein] <=> 3-Oxododecanoyl-[acp] + CO2 + Acyl-carrier protein (R04963, EC 2.3.1.179, 2.3.1.41). Catalysed by 3-oxoacyl-[acyl-carrier-protein] synthase I: EHF44_18640; 3-oxoacyl-[acyl-carrier-protein] synthase II: fabF, EHF44_18625.
Step 18: 3-Oxododecanoyl-[acp] <=> (3R)-3-Hydroxydodecanoyl-[acyl-carrier protein]. (3R)-3-Hydroxydodecanoyl-[acyl-carrier protein] + NADP+ <=> 3-Oxododecanoyl-[acp] + NADPH + H+ (R04964, EC 1.1.1.100). Catalysed by 3-oxoacyl-[acyl-carrier protein] reductase: EHF44_01705, EHF44_02255, fabG, EHF44_14070, EHF44_16000, EHF44_20555, EHF44_25960.
Step 19: (3R)-3-Hydroxydodecanoyl-[acyl-carrier protein] <=> trans-Dodec-2-enoyl-[acp]. (3R)-3-Hydroxydodecanoyl-[acyl-carrier protein] <=> trans-Dodec-2-enoyl-[acp] + H2O (R04965, EC 4.2.1.59). Catalysed by 3-hydroxyacyl-[acyl-carrier-protein] dehydratase: EHF44_13205.
Step 20: trans-Dodec-2-enoyl-[acp] <=> Dodecanoyl-[acyl-carrier protein]. Dodecanoyl-[acyl-carrier protein] + NAD+ <=> trans-Dodec-2-enoyl-[acp] + NADH + H+ (R04724, EC 1.3.1.9). Catalysed by enoyl-[acyl-carrier protein] reductase I: fabI. Alternatively: Dodecanoyl-[acyl-carrier protein] + NADP+ <=> trans-Dodec-2-enoyl-[acp] + NADPH + H+ (R04725, EC 1.3.1.10). Catalysed by enoyl-[acyl-carrier protein] reductase I: fabI.
Step 21: Dodecanoyl-[acyl-carrier protein] + Malonyl-[acyl-carrier protein] <=> 3-Oxotetradecanoyl-[acp]. Dodecanoyl-[acyl-carrier protein] + Malonyl-[acyl-carrier protein] <=> 3-Oxotetradecanoyl-[acp] + CO2 + Acyl-carrier protein (R04726, EC 2.3.1.179, 2.3.1.41). Catalysed by 3-oxoacyl-[acyl-carrier-protein] synthase I: EHF44_18640; 3-oxoacyl-[acyl-carrier-protein] synthase II: fabF, EHF44_18625.
Step 22: 3-Oxotetradecanoyl-[acp] <=> (3R)-3-Hydroxytetradecanoyl-[acyl-carrier protein]. (3R)-3-Hydroxytetradecanoyl-[acyl-carrier protein] + NADP+ <=> 3-Oxotetradecanoyl-[acp] + NADPH + H+ (R04566, EC 1.1.1.100). Catalysed by 3-oxoacyl-[acyl-carrier protein] reductase: EHF44_01705, EHF44_02255, fabG, EHF44_14070, EHF44_16000, EHF44_20555, EHF44_25960.
Step 23: (3R)-3-Hydroxytetradecanoyl-[acyl-carrier protein] <=> trans-Tetradec-2-enoyl-[acp]. (3R)-3-Hydroxytetradecanoyl-[acyl-carrier protein] <=> trans-Tetradec-2-enoyl-[acp] + H2O (R04568, EC 4.2.1.59). Catalysed by 3-hydroxyacyl-[acyl-carrier-protein] dehydratase: EHF44_13205.
Step 24: trans-Tetradec-2-enoyl-[acp] <=> Tetradecanoyl-[acp]. Tetradecanoyl-[acp] + NAD+ <=> trans-Tetradec-2-enoyl-[acp] + NADH + H+ (R04966, EC 1.3.1.9). Catalysed by enoyl-[acyl-carrier protein] reductase I: fabI. Alternatively: Tetradecanoyl-[acp] + NADP+ <=> trans-Tetradec-2-enoyl-[acp] + NADPH + H+ (R04967, EC 1.3.1.10). Catalysed by enoyl-[acyl-carrier protein] reductase I: fabI.
Step 25: Tetradecanoyl-[acp] + Malonyl-[acyl-carrier protein] <=> 3-Oxohexadecanoyl-[acp]. Tetradecanoyl-[acp] + Malonyl-[acyl-carrier protein] <=> 3-Oxohexadecanoyl-[acp] + CO2 + Acyl-carrier protein (R04968, EC 2.3.1.179, 2.3.1.41). Catalysed by 3-oxoacyl-[acyl-carrier-protein] synthase I: EHF44_18640; 3-oxoacyl-[acyl-carrier-protein] synthase II: fabF, EHF44_18625.
Step 26: 3-Oxohexadecanoyl-[acp] <=> (3R)-3-Hydroxypalmitoyl-[acyl-carrier protein]. (3R)-3-Hydroxypalmitoyl-[acyl-carrier protein] + NADP+ <=> 3-Oxohexadecanoyl-[acp] + NADPH + H+ (R04543, EC 1.1.1.100). Catalysed by 3-oxoacyl-[acyl-carrier protein] reductase: EHF44_01705, EHF44_02255, fabG, EHF44_14070, EHF44_16000, EHF44_20555, EHF44_25960.
Step 27: (3R)-3-Hydroxypalmitoyl-[acyl-carrier protein] <=> trans-Hexadec-2-enoyl-[acp]. (3R)-3-Hydroxypalmitoyl-[acyl-carrier protein] <=> trans-Hexadec-2-enoyl-[acp] + H2O (R04544, EC 4.2.1.59). Catalysed by 3-hydroxyacyl-[acyl-carrier-protein] dehydratase: EHF44_13205.
Step 28: trans-Hexadec-2-enoyl-[acp] <=> Hexadecanoyl-[acp]. Hexadecanoyl-[acp] + NAD+ <=> trans-Hexadec-2-enoyl-[acp] + NADH + H+ (R04969, EC 1.3.1.9). Catalysed by enoyl-[acyl-carrier protein] reductase I: fabI. Alternatively: Hexadecanoyl-[acp] + NADP+ <=> trans-Hexadec-2-enoyl-[acp] + NADPH + H+ (R04970, EC 1.3.1.10). Catalysed by enoyl-[acyl-carrier protein] reductase I: fabI.

[beta-Oxidation (module M00087, complete in this genome)]
Step 1: Palmitoyl-CoA <=> trans-Hexadec-2-enoyl-CoA. Palmitoyl-CoA + FAD <=> trans-Hexadec-2-enoyl-CoA + FADH2 (R01279, EC 1.3.8.7). Catalysed by acyl-CoA dehydrogenase: EHF44_11765, EHF44_17535, EHF44_18455, EHF44_19620, EHF44_20335, EHF44_21855.
Step 2: trans-Hexadec-2-enoyl-CoA <=> (S)-3-Hydroxyhexadecanoyl-CoA. (S)-3-Hydroxyhexadecanoyl-CoA <=> trans-Hexadec-2-enoyl-CoA + H2O (R04738, EC 4.2.1.17). Catalysed by enoyl-CoA hydratase: EHF44_07565.
Step 3: (S)-3-Hydroxyhexadecanoyl-CoA <=> 3-Oxopalmitoyl-CoA. (S)-3-Hydroxyhexadecanoyl-CoA + NAD+ <=> 3-Oxopalmitoyl-CoA + NADH + H+ (R04737, EC 1.1.1.35). Catalysed by 3-hydroxyacyl-CoA dehydrogenase: EHF44_03460, EHF44_14795, EHF44_27625.
Step 4: 3-Oxopalmitoyl-CoA <=> Tetradecanoyl-CoA + Acetyl-CoA. Tetradecanoyl-CoA + Acetyl-CoA <=> CoA + 3-Oxopalmitoyl-CoA (R03991, EC 2.3.1.16). Catalysed by acetyl-CoA acyltransferase: EHF44_14785, EHF44_03455.
Step 5: Tetradecanoyl-CoA <=> trans-Tetradec-2-enoyl-CoA. Tetradecanoyl-CoA + FAD <=> trans-Tetradec-2-enoyl-CoA + FADH2 (R03990, EC 1.3.8.7). Catalysed by acyl-CoA dehydrogenase: EHF44_11765, EHF44_17535, EHF44_18455, EHF44_19620, EHF44_20335, EHF44_21855.
Step 6: trans-Tetradec-2-enoyl-CoA <=> (S)-3-Hydroxytetradecanoyl-CoA. (S)-3-Hydroxytetradecanoyl-CoA <=> trans-Tetradec-2-enoyl-CoA + H2O (R04740, EC 4.2.1.17). Catalysed by enoyl-CoA hydratase: EHF44_07565.
Step 7: (S)-3-Hydroxytetradecanoyl-CoA <=> 3-Oxotetradecanoyl-CoA. (S)-3-Hydroxytetradecanoyl-CoA + NAD+ <=> 3-Oxotetradecanoyl-CoA + NADH (R04739, EC 1.1.1.35). Catalysed by 3-hydroxyacyl-CoA dehydrogenase: EHF44_03460, EHF44_14795, EHF44_27625.
Step 8: 3-Oxotetradecanoyl-CoA <=> Lauroyl-CoA + Acetyl-CoA. Lauroyl-CoA + Acetyl-CoA <=> CoA + 3-Oxotetradecanoyl-CoA (R03858, EC 2.3.1.16). Catalysed by acetyl-CoA acyltransferase: EHF44_14785, EHF44_03455.
Step 9: Lauroyl-CoA <=> 2-trans-Dodecenoyl-CoA. Lauroyl-CoA + FAD <=> 2-trans-Dodecenoyl-CoA + FADH2 (R03857, EC 1.3.8.7). Catalysed by acyl-CoA dehydrogenase: EHF44_11765, EHF44_17535, EHF44_18455, EHF44_19620, EHF44_20335, EHF44_21855.
Step 10: 2-trans-Dodecenoyl-CoA <=> (S)-3-Hydroxydodecanoyl-CoA. (S)-3-Hydroxydodecanoyl-CoA <=> 2-trans-Dodecenoyl-CoA + H2O (R04170, EC 4.2.1.17). Catalysed by enoyl-CoA hydratase: EHF44_07565.
Step 11: (S)-3-Hydroxydodecanoyl-CoA <=> 3-Oxododecanoyl-CoA. (S)-3-Hydroxydodecanoyl-CoA + NAD+ <=> 3-Oxododecanoyl-CoA + NADH + H+ (R04741, EC 1.1.1.35). Catalysed by 3-hydroxyacyl-CoA dehydrogenase: EHF44_03460, EHF44_14795, EHF44_27625.
Step 12: 3-Oxododecanoyl-CoA <=> Decanoyl-CoA + Acetyl-CoA. Decanoyl-CoA + Acetyl-CoA <=> CoA + 3-Oxododecanoyl-CoA (R04742, EC 2.3.1.16). Catalysed by acetyl-CoA acyltransferase: EHF44_14785, EHF44_03455.
Step 13: Decanoyl-CoA <=> trans-Dec-2-enoyl-CoA. Decanoyl-CoA + FAD <=> trans-Dec-2-enoyl-CoA + FADH2 (R04754, EC 1.3.8.7). Catalysed by acyl-CoA dehydrogenase: EHF44_11765, EHF44_17535, EHF44_18455, EHF44_19620, EHF44_20335, EHF44_21855.
Step 14: trans-Dec-2-enoyl-CoA <=> (S)-Hydroxydecanoyl-CoA. (S)-Hydroxydecanoyl-CoA <=> trans-Dec-2-enoyl-CoA + H2O (R04744, EC 4.2.1.17). Catalysed by enoyl-CoA hydratase: EHF44_07565.
Step 15: (S)-Hydroxydecanoyl-CoA <=> 3-Oxodecanoyl-CoA. (S)-Hydroxydecanoyl-CoA + NAD+ <=> 3-Oxodecanoyl-CoA + NADH + H+ (R04743, EC 1.1.1.35). Catalysed by 3-hydroxyacyl-CoA dehydrogenase: EHF44_03460, EHF44_14795, EHF44_27625.
Step 16: 3-Oxodecanoyl-CoA <=> Octanoyl-CoA + Acetyl-CoA. Octanoyl-CoA + Acetyl-CoA <=> CoA + 3-Oxodecanoyl-CoA (R03778, EC 2.3.1.16). Catalysed by acetyl-CoA acyltransferase: EHF44_14785, EHF44_03455.
Step 17: Octanoyl-CoA <=> trans-Oct-2-enoyl-CoA. Octanoyl-CoA + FAD <=> trans-Oct-2-enoyl-CoA + FADH2 (R03777, EC 1.3.8.7). Catalysed by acyl-CoA dehydrogenase: EHF44_11765, EHF44_17535, EHF44_18455, EHF44_19620, EHF44_20335, EHF44_21855.
Step 18: trans-Oct-2-enoyl-CoA <=> (S)-3-Hydroxyoctanoyl-CoA. (S)-3-Hydroxyoctanoyl-CoA <=> trans-Oct-2-enoyl-CoA + H2O (R04746, EC 4.2.1.17). Catalysed by enoyl-CoA hydratase: EHF44_07565.
Step 19: (S)-3-Hydroxyoctanoyl-CoA <=> 3-Oxooctanoyl-CoA. (S)-3-Hydroxyoctanoyl-CoA + NAD+ <=> 3-Oxooctanoyl-CoA + NADH + H+ (R04745, EC 1.1.1.35). Catalysed by 3-hydroxyacyl-CoA dehydrogenase: EHF44_03460, EHF44_14795, EHF44_27625.
Step 20: 3-Oxooctanoyl-CoA <=> Hexanoyl-CoA + Acetyl-CoA. Hexanoyl-CoA + Acetyl-CoA <=> CoA + 3-Oxooctanoyl-CoA (R04747, EC 2.3.1.16). Catalysed by acetyl-CoA acyltransferase: EHF44_14785, EHF44_03455.
Step 21: Hexanoyl-CoA <=> trans-Hex-2-enoyl-CoA. Hexanoyl-CoA + FAD <=> trans-Hex-2-enoyl-CoA + FADH2 (R04751, EC 1.3.8.1, 1.3.8.7). Catalysed by butyryl-CoA dehydrogenase: EHF44_04870; acyl-CoA dehydrogenase: EHF44_11765, EHF44_17535, EHF44_18455, EHF44_19620, EHF44_20335, EHF44_21855.
Step 22: trans-Hex-2-enoyl-CoA <=> (S)-Hydroxyhexanoyl-CoA. (S)-Hydroxyhexanoyl-CoA <=> trans-Hex-2-enoyl-CoA + H2O (R04749, EC 4.2.1.17). Catalysed by enoyl-CoA hydratase: EHF44_07565.
Step 23: (S)-Hydroxyhexanoyl-CoA <=> 3-Oxohexanoyl-CoA. (S)-Hydroxyhexanoyl-CoA + NAD+ <=> 3-Oxohexanoyl-CoA + NADH + H+ (R04748, EC 1.1.1.35). Catalysed by 3-hydroxyacyl-CoA dehydrogenase: EHF44_03460, EHF44_14795, EHF44_27625.
Step 24: 3-Oxohexanoyl-CoA <=> Butanoyl-CoA + Acetyl-CoA. Acetyl-CoA + Butanoyl-CoA <=> CoA + 3-Oxohexanoyl-CoA (R01177, EC 2.3.1.16, 2.3.1.9). Catalysed by acetyl-CoA C-acetyltransferase: EHF44_04880, EHF44_14785, EHF44_15240, EHF44_15260, EHF44_19380; acetyl-CoA acyltransferase: EHF44_14785, EHF44_03455.
Step 25: Butanoyl-CoA <=> Crotonoyl-CoA. Butanoyl-CoA + FAD <=> FADH2 + Crotonoyl-CoA (R01175, EC 1.3.8.1, 1.3.8.7). Catalysed by butyryl-CoA dehydrogenase: EHF44_04870; acyl-CoA dehydrogenase: EHF44_11765, EHF44_17535, EHF44_18455, EHF44_19620, EHF44_20335, EHF44_21855.
Step 26: Crotonoyl-CoA <=> (S)-3-Hydroxybutanoyl-CoA. (S)-3-Hydroxybutanoyl-CoA <=> Crotonoyl-CoA + H2O (R03026, EC 4.2.1.17). Catalysed by enoyl-CoA hydratase: EHF44_07565.
Step 27: (S)-3-Hydroxybutanoyl-CoA <=> Acetoacetyl-CoA. (S)-3-Hydroxybutanoyl-CoA + NAD+ <=> Acetoacetyl-CoA + NADH + H+ (R01975, EC 1.1.1.35). Catalysed by 3-hydroxyacyl-CoA dehydrogenase: EHF44_03460, EHF44_14795, EHF44_27625.
Step 28: Acetoacetyl-CoA <=> Acetyl-CoA. 2 Acetyl-CoA <=> CoA + Acetoacetyl-CoA (R00238, EC 2.3.1.16, 2.3.1.9). Catalysed by acetyl-CoA C-acetyltransferase: EHF44_04880, EHF44_14785, EHF44_15240, EHF44_15260, EHF44_19380; acetyl-CoA acyltransferase: EHF44_14785, EHF44_03455.

[Tetrahydrofolate biosynthesis, GTP => THF (module M00126, complete in this genome)]
Step 1: GTP <=> Formamidopyrimidine nucleoside triphosphate. GTP + H2O <=> Formamidopyrimidine nucleoside triphosphate (R00428, EC 3.5.4.16). Catalysed by GTP cyclohydrolase IA: EHF44_19855; GTP cyclohydrolase IB: EHF44_09950.
Step 2: Formamidopyrimidine nucleoside triphosphate <=> 2,5-Diaminopyrimidine nucleoside triphosphate. Formamidopyrimidine nucleoside triphosphate + H2O <=> 2,5-Diaminopyrimidine nucleoside triphosphate + Formate (R05046, EC 3.5.4.16). Catalysed by GTP cyclohydrolase IA: EHF44_19855; GTP cyclohydrolase IB: EHF44_09950.
Step 3: 2,5-Diaminopyrimidine nucleoside triphosphate <=> 2,5-Diamino-6-(5'-triphosphoryl-3',4'-trihydroxy-2'-oxopentyl)-amino-4-oxopyrimidine (R05048, EC 3.5.4.16). Catalysed by GTP cyclohydrolase IA: EHF44_19855; GTP cyclohydrolase IB: EHF44_09950.
Step 4: 2,5-Diamino-6-(5'-triphosphoryl-3',4'-trihydroxy-2'-oxopentyl)-amino-4-oxopyrimidine <=> 7,8-Dihydroneopterin 3'-triphosphate. 7,8-Dihydroneopterin 3'-triphosphate + H2O <=> 2,5-Diamino-6-(5'-triphosphoryl-3',4'-trihydroxy-2'-oxopentyl)-amino-4-oxopyrimidine (R04639, EC 3.5.4.16). Catalysed by GTP cyclohydrolase IA: EHF44_19855; GTP cyclohydrolase IB: EHF44_09950.
Step 5: 7,8-Dihydroneopterin 3'-triphosphate <=> Dihydroneopterin phosphate. 7,8-Dihydroneopterin 3'-triphosphate + H2O <=> Dihydroneopterin phosphate + Diphosphate (R04638, EC 3.6.1.67). Catalysed by dihydroneopterin triphosphate diphosphatase: EHF44_03490.
Step 6: Dihydroneopterin phosphate <=> 7,8-Dihydroneopterin. Reaction R04621. No gene is listed for this step.
* Alternative to steps 5-6: 7,8-Dihydroneopterin 3'-triphosphate <=> 7,8-Dihydroneopterin. 7,8-Dihydroneopterin 3'-triphosphate + 3 H2O <=> 7,8-Dihydroneopterin + 3 Orthophosphate (R04620, EC 3.1.3.1). Catalysed by alkaline phosphatase: EHF44_01680, EHF44_01685; alkaline phosphatase D: EHF44_09955, EHF44_10065, EHF44_20760.
Step 7: 7,8-Dihydroneopterin <=> 6-(Hydroxymethyl)-7,8-dihydropterin. 7,8-Dihydroneopterin <=> Glycolaldehyde + 6-(Hydroxymethyl)-7,8-dihydropterin (R03504, EC 4.1.2.25). Catalysed by 7,8-dihydroneopterin aldolase/epimerase/oxygenase: EHF44_04495.
Step 8: 6-(Hydroxymethyl)-7,8-dihydropterin <=> 6-Hydroxymethyl-7,8-dihydropterin diphosphate. ATP + 6-(Hydroxymethyl)-7,8-dihydropterin <=> AMP + 6-Hydroxymethyl-7,8-dihydropterin diphosphate (R03503, EC 2.7.6.3). Catalysed by 2-amino-4-hydroxy-6-hydroxymethyldihydropteridine diphosphokinase: folK (EHF44_08475).
Step 9: From the product of step 7: 6-(Hydroxymethyl)-7,8-dihydropterin <=> Dihydropteroate. 6-(Hydroxymethyl)-7,8-dihydropterin + 4-Aminobenzoate <=> Dihydropteroate + H2O (R03066, EC 2.5.1.15). Catalysed by dihydropteroate synthase: folP (EHF44_11825).
Step 10: From the product of step 8: 6-Hydroxymethyl-7,8-dihydropterin diphosphate <=> Dihydropteroate. 6-Hydroxymethyl-7,8-dihydropterin diphosphate + 4-Aminobenzoate <=> Diphosphate + Dihydropteroate (R03067, EC 2.5.1.15). Catalysed by dihydropteroate synthase: folP.
Step 11: Dihydropteroate <=> Dihydrofolate. ATP + Dihydropteroate + L-Glutamate <=> ADP + Orthophosphate + Dihydrofolate (R02237, EC 6.3.2.12, 6.3.2.17). Catalysed by dihydrofolate synthase / folylpolyglutamate synthase: EHF44_11050.
Step 12: Dihydrofolate <=> Tetrahydrofolate. Tetrahydrofolate + NAD+ <=> Dihydrofolate + NADH + H+ (R00936, EC 1.5.1.3). Catalysed by dihydrofolate reductase: EHF44_10135. Alternatively: Tetrahydrofolate + NADP+ <=> Dihydrofolate + NADPH + H+ (R00939, EC 1.5.1.3). Catalysed by dihydrofolate reductase: EHF44_10135.

[Citrate cycle (TCA cycle, Krebs cycle) (module M00009, complete in this genome)]
Step 1: Acetyl-CoA + Oxaloacetate <=> Citrate. Citrate + CoA <=> Acetyl-CoA + H2O + Oxaloacetate (R00351, EC 2.3.3.1, 2.3.3.5). Catalysed by citrate synthase: gltA (EHF44_10960), EHF44_14660, EHF44_19275; 2-methylcitrate synthase: EHF44_13395.
Step 2: Citrate <=> Isocitrate. Citrate <=> cis-Aconitate + H2O (R01325, EC 4.2.1.3). Catalysed by aconitate hydratase: acnA (EHF44_10910); aconitate hydratase 2 / 2-methylisocitrate dehydratase: acnB (EHF44_23505). Then: Isocitrate <=> cis-Aconitate + H2O (R01900, EC 4.2.1.3). Catalysed by aconitate hydratase: acnA; aconitate hydratase 2 / 2-methylisocitrate dehydratase: acnB. Alternatively: Citrate <=> Isocitrate (R01324, EC 4.2.1.3). Catalysed by aconitate hydratase: acnA; aconitate hydratase 2 / 2-methylisocitrate dehydratase: acnB.
Step 3: Isocitrate <=> 2-Oxoglutarate. Isocitrate + NADP+ <=> Oxalosuccinate + NADPH + H+ (R01899, EC 1.1.1.42). Catalysed by isocitrate dehydrogenase: EHF44_08575, EHF44_22915. Then: Oxalosuccinate <=> 2-Oxoglutarate + CO2 (R00268, EC 1.1.1.42). Catalysed by isocitrate dehydrogenase: EHF44_08575, EHF44_22915. Alternatively: Isocitrate + NADP+ <=> 2-Oxoglutarate + CO2 + NADPH + H+ (R00267, EC 1.1.1.42). Catalysed by isocitrate dehydrogenase: EHF44_08575, EHF44_22915.
Step 4: 2-Oxoglutarate + Enzyme N6-(lipoyl)lysine => [Dihydrolipoyllysine-residue succinyltransferase] S-succinyldihydrolipoyllysine. 2-Oxoglutarate + Thiamin diphosphate <=> 3-Carboxy-1-hydroxypropyl-ThPP + CO2 (R00621, EC 1.2.4.2). Catalysed by 2-oxoglutarate dehydrogenase E1 component: EHF44_12505. Then: 3-Carboxy-1-hydroxypropyl-ThPP + Enzyme N6-(lipoyl)lysine <=> [Dihydrolipoyllysine-residue succinyltransferase] S-succinyldihydrolipoyllysine + Thiamin diphosphate (R03316, EC 1.2.4.2). Catalysed by 2-oxoglutarate dehydrogenase E1 component: EHF44_12505. Alternatively: 2-Oxoglutarate + Enzyme N6-(lipoyl)lysine <=> [Dihydrolipoyllysine-residue succinyltransferase] S-succinyldihydrolipoyllysine + CO2 (R01700, EC 1.2.4.2). Catalysed by 2-oxoglutarate dehydrogenase E1 component: EHF44_12505.
Step 5: [Dihydrolipoyllysine-residue succinyltransferase] S-succinyldihydrolipoyllysine => Succinyl-CoA + Enzyme N6-(dihydrolipoyl)lysine. Succinyl-CoA + Enzyme N6-(dihydrolipoyl)lysine <=> CoA + [Dihydrolipoyllysine-residue succinyltransferase] S-succinyldihydrolipoyllysine (R02570, EC 2.3.1.61). Catalysed by 2-oxoglutarate dehydrogenase E2 component (dihydrolipoamide succinyltransferase): odhB (EHF44_12510).
Step 6: Enzyme N6-(dihydrolipoyl)lysine <=> Enzyme N6-(lipoyl)lysine. Enzyme N6-(dihydrolipoyl)lysine + NAD+ <=> Enzyme N6-(lipoyl)lysine + NADH + H+ (R07618, EC 1.8.1.4). Catalysed by dihydrolipoyl dehydrogenase: lpdA (EHF44_12515), lpdA (EHF44_15510), lpdA (EHF44_18940), EHF44_24860.
Step 7: Succinyl-CoA <=> Succinate. ATP + Succinate + CoA <=> ADP + Orthophosphate + Succinyl-CoA (R00405, EC 6.2.1.5). Catalysed by succinyl-CoA synthetase alpha subunit: sucD (EHF44_03055), sucD (EHF44_18770); succinyl-CoA synthetase beta subunit: EHF44_03050, EHF44_18765. Alternatively: Succinyl-CoA + Acetate <=> Acetyl-CoA + Succinate (R10343, EC 2.8.3.18). Catalysed by succinyl-CoA:acetate CoA-transferase: EHF44_24825.
Step 8: Succinate <=> Fumarate. Quinone + Succinate <=> Hydroquinone + Fumarate (R02164, EC 1.3.5.1). Catalysed by succinate dehydrogenase flavoprotein subunit: EHF44_10945; succinate dehydrogenase iron-sulfur subunit: EHF44_10950; succinate dehydrogenase cytochrome b subunit: sdhC (EHF44_10935); succinate dehydrogenase membrane anchor subunit: sdhD (EHF44_10940).
Step 9: Fumarate <=> (S)-Malate. (S)-Malate <=> Fumarate + H2O (R01082, EC 4.2.1.2). Catalysed by fumarate hydratase, class I: EHF44_11405; fumarate hydratase, class II: fumC (EHF44_21580).
Step 10: (S)-Malate <=> Oxaloacetate. (S)-Malate + NAD+ <=> Oxaloacetate + NADH + H+ (R00342, EC 1.1.1.37). Catalysed by malate dehydrogenase: EHF44_10925.

[De novo purine biosynthesis, PRPP + glutamine => IMP (module M00048, complete in this genome)]
Step 1: 5-Phospho-alpha-D-ribose 1-diphosphate + L-Glutamine <=> 5-Phosphoribosylamine. 5-Phosphoribosylamine + Diphosphate + L-Glutamate <=> L-Glutamine + 5-Phospho-alpha-D-ribose 1-diphosphate + H2O (R01072, EC 2.4.2.14). Catalysed by amidophosphoribosyltransferase: EHF44_11065.
Step 2: 5-Phosphoribosylamine <=> 5'-Phosphoribosylglycinamide. ATP + 5-Phosphoribosylamine + Glycine <=> ADP + Orthophosphate + 5'-Phosphoribosylglycinamide (R04144, EC 6.3.4.13). Catalysed by phosphoribosylamine---glycine ligase: purD (EHF44_01735).
Step 3: 5'-Phosphoribosylglycinamide <=> 5'-Phosphoribosyl-N-formylglycinamide. 10-Formyltetrahydrofolate + 5'-Phosphoribosylglycinamide <=> Tetrahydrofolate + 5'-Phosphoribosyl-N-formylglycinamide (R04325, EC 2.1.2.2). Catalysed by phosphoribosylglycinamide formyltransferase 1: EHF44_08645. Alternatively: Formate + ATP + 5'-Phosphoribosylglycinamide <=> ADP + Orthophosphate + 5'-Phosphoribosyl-N-formylglycinamide (R06974, EC 6.3.1.21). Catalysed by phosphoribosylglycinamide formyltransferase 2: EHF44_14565.
Step 4: 5'-Phosphoribosyl-N-formylglycinamide <=> 2-(Formamido)-N1-(5'-phosphoribosyl)acetamidine. ATP + 5'-Phosphoribosyl-N-formylglycinamide + L-Glutamine + H2O <=> ADP + Orthophosphate + 2-(Formamido)-N1-(5'-phosphoribosyl)acetamidine + L-Glutamate (R04463, EC 6.3.5.3). Catalysed by phosphoribosylformylglycinamidine synthase: EHF44_14875.
Step 5: 2-(Formamido)-N1-(5'-phosphoribosyl)acetamidine <=> Aminoimidazole ribotide. ATP + 2-(Formamido)-N1-(5'-phosphoribosyl)acetamidine <=> ADP + Orthophosphate + Aminoimidazole ribotide (R04208, EC 6.3.3.1). Catalysed by phosphoribosylformylglycinamidine cyclo-ligase: EHF44_08495.
Step 6: Aminoimidazole ribotide <=> 5-Carboxyamino-1-(5-phospho-D-ribosyl)imidazole. ATP + Aminoimidazole ribotide + HCO3- <=> ADP + Orthophosphate + 5-Carboxyamino-1-(5-phospho-D-ribosyl)imidazole (R07404, EC 6.3.4.18). Catalysed by 5-(carboxyamino)imidazole ribonucleotide synthase: EHF44_02895.
Step 7: 5-Carboxyamino-1-(5-phospho-D-ribosyl)imidazole <=> 1-(5-Phospho-D-ribosyl)-5-amino-4-imidazolecarboxylate (R07405, EC 5.4.99.18). Catalysed by 5-(carboxyamino)imidazole ribonucleotide mutase: purE (EHF44_02900).
Step 8: 1-(5-Phospho-D-ribosyl)-5-amino-4-imidazolecarboxylate <=> 1-(5'-Phosphoribosyl)-5-amino-4-(N-succinocarboxamide)-imidazole. ATP + 1-(5-Phospho-D-ribosyl)-5-amino-4-imidazolecarboxylate + L-Aspartate <=> ADP + Orthophosphate + 1-(5'-Phosphoribosyl)-5-amino-4-(N-succinocarboxamide)-imidazole (R04591, EC 6.3.2.6). Catalysed by phosphoribosylaminoimidazole-succinocarboxamide synthase: EHF44_02905.
Step 9: 1-(5'-Phosphoribosyl)-5-amino-4-(N-succinocarboxamide)-imidazole <=> 1-(5'-Phosphoribosyl)-5-amino-4-imidazolecarboxamide. 1-(5'-Phosphoribosyl)-5-amino-4-(N-succinocarboxamide)-imidazole <=> Fumarate + 1-(5'-Phosphoribosyl)-5-amino-4-imidazolecarboxamide (R04559, EC 4.3.2.2). Catalysed by adenylosuccinate lyase: EHF44_08280.
Step 10: 1-(5'-Phosphoribosyl)-5-amino-4-imidazolecarboxamide <=> 1-(5'-Phosphoribosyl)-5-formamido-4-imidazolecarboxamide. 10-Formyltetrahydrofolate + 1-(5'-Phosphoribosyl)-5-amino-4-imidazolecarboxamide <=> Tetrahydrofolate + 1-(5'-Phosphoribosyl)-5-formamido-4-imidazolecarboxamide (R04560, EC 2.1.2.3). Catalysed by phosphoribosylaminoimidazolecarboxamide formyltransferase / IMP cyclohydrolase: purH (EHF44_03255).
Step 11: 1-(5'-Phosphoribosyl)-5-formamido-4-imidazolecarboxamide <=> IMP. IMP + H2O <=> 1-(5'-Phosphoribosyl)-5-formamido-4-imidazolecarboxamide (R01127, EC 3.5.4.10). Catalysed by phosphoribosylaminoimidazolecarboxamide formyltransferase / IMP cyclohydrolase: purH.

[Valine/isoleucine biosynthesis, pyruvate => valine / 2-oxobutanoate => isoleucine (module M00019, complete in this genome)]
Step 1: Pyruvate <=> (S)-2-Acetolactate. (S)-2-Acetolactate + CO2 <=> 2 Pyruvate (R00226, EC 2.2.1.6). Catalysed by acetolactate synthase I/II/III large subunit: EHF44_13550, EHF44_17825, EHF44_20355, ilvB (EHF44_26250), EHF44_27470; acetolactate synthase I/III small subunit: ilvN (EHF44_17820).
Step 2: (S)-2-Acetolactate <=> 3-Hydroxy-3-methyl-2-oxobutanoic acid (R05071, EC 1.1.1.86). Catalysed by ketol-acid reductoisomerase: ilvC (EHF44_17815).
Step 3: 3-Hydroxy-3-methyl-2-oxobutanoic acid => (R)-2,3-Dihydroxy-3-methylbutanoate. (R)-2,3-Dihydroxy-3-methylbutanoate + NADP+ <=> 3-Hydroxy-3-methyl-2-oxobutanoic acid + NADPH + H+ (R04440, EC 1.1.1.86). Catalysed by ketol-acid reductoisomerase: ilvC.
* Alternative to steps 2-3: (S)-2-Acetolactate => (R)-2,3-Dihydroxy-3-methylbutanoate. (R)-2,3-Dihydroxy-3-methylbutanoate + NADP+ <=> (S)-2-Acetolactate + NADPH + H+ (R04439, EC 1.1.1.86). Catalysed by ketol-acid reductoisomerase: ilvC.
Step 4: (R)-2,3-Dihydroxy-3-methylbutanoate <=> 3-Methyl-2-oxobutanoic acid. (R)-2,3-Dihydroxy-3-methylbutanoate <=> 3-Methyl-2-oxobutanoic acid + H2O (R04441, EC 4.2.1.9). Catalysed by dihydroxy-acid dehydratase: ilvD (EHF44_08900), EHF44_24130.
Step 5: 3-Methyl-2-oxobutanoic acid <=> L-Valine. L-Valine + 2-Oxoglutarate <=> 3-Methyl-2-oxobutanoic acid + L-Glutamate (R01214, EC 2.6.1.42). Catalysed by branched-chain amino acid aminotransferase: EHF44_02960.
Step 6: New starting compound: 2-Oxobutanoate <=> (S)-2-Aceto-2-hydroxybutanoate. Pyruvate + 2-Oxobutanoate <=> (S)-2-Aceto-2-hydroxybutanoate + CO2 (R08648, EC 2.2.1.6). Catalysed by acetolactate synthase I/II/III large subunit: EHF44_13550, EHF44_17825, EHF44_20355, ilvB, EHF44_27470; acetolactate synthase I/III small subunit: ilvN.
Step 7: (S)-2-Aceto-2-hydroxybutanoate <=> (R)-3-Hydroxy-3-methyl-2-oxopentanoate (R05069, EC 1.1.1.86). Catalysed by ketol-acid reductoisomerase: ilvC.
Step 8: (R)-3-Hydroxy-3-methyl-2-oxopentanoate => (R)-2,3-Dihydroxy-3-methylpentanoate. (R)-2,3-Dihydroxy-3-methylpentanoate + NADP+ <=> (R)-3-Hydroxy-3-methyl-2-oxopentanoate + NADPH + H+ (R05068, EC 1.1.1.86). Catalysed by ketol-acid reductoisomerase: ilvC.
Step 9: (R)-2,3-Dihydroxy-3-methylpentanoate <=> (S)-3-Methyl-2-oxopentanoic acid. (R)-2,3-Dihydroxy-3-methylpentanoate <=> (S)-3-Methyl-2-oxopentanoic acid + H2O (R05070, EC 4.2.1.9). Catalysed by dihydroxy-acid dehydratase: ilvD, EHF44_24130.
Step 10: (S)-3-Methyl-2-oxopentanoic acid <=> L-Isoleucine. L-Isoleucine + 2-Oxoglutarate <=> (S)-3-Methyl-2-oxopentanoic acid + L-Glutamate (R02199, EC 2.6.1.42). Catalysed by branched-chain amino acid aminotransferase: EHF44_02960.
